Organism: Homo sapiens
Category: Metabolite Pathway / Metabolic

Description:
A triglyceride (TG, triacylglycerol, TAG, or triacylglyceride) is an ester derived from glycerol and three fatty acids. Triglycerides are the main constituents of body fat in humans and other animals, as well as vegetable fat. They are also present in the blood to enable the bidirectional transference of adipose fat and blood glucose from the liver, and are a major component of human skin oils. (Wikipedia) De novo biosynthesis of triglycerides is also known as the phosphatidic acid pathway, and it is mainly associated with the liver and adipose tissue. All membrane-localized enzymes are coloured dark green in the image. First, dihydroxyacetone phosphate (or glycerone phosphate) from glycolysis is used by the cytosolic enzyme glycerol-3-phosphate dehydrogenase [NAD(+)] to synthesize sn-glycerol 3-phosphate. Second, the mitochondrial outer membrane enzyme glycerol-3-phosphate acyltransferase esterifies an acyl-group to the sn-1 position of sn-glycerol 3-phosphate to form 1-acyl-sn-glycerol 3-phosphate (lysophosphatidic acid or LPA). The next three steps are localized to the endoplasmic reticulum membrane. The enzyme 1-acyl-sn-glycerol-3-phosphate acyltransferase converts LPA into phosphatidic acid (1,2-diacyl-sn-glycerol 3-phosphate) by esterifying an acyl-group to the sn-2 position of the glycerol backbone. Next, magnesium-dependent phosphatidate phosphatase catalyzes the conversion of phosphatidic acid into diacylglycerol. Last, the enzyme diacylglycerol O-acyltransferase synthesizes triacylglycerol from diacylglycerol and a fatty acyl-CoA.

Proteins:
Glycerol-3-phosphate acyltransferase 1, mitochondrial (GPAM, Q9HCL2); Glycerol-3-phosphate dehydrogenase [NAD(+)], cytoplasmic (GPD1, P21695); 1-acyl-sn-glycerol-3-phosphate acyltransferase alpha (AGPAT1, Q99943); Diacylglycerol O-acyltransferase 1 (DGAT1, O75907); Phosphatidate phosphatase LPIN1 (LPIN1, Q14693)

Metabolites:
Coenzyme A; DG(20:0/i-18:0/0:0); Dihydroxyacetone phosphate; Eicosanoyl-CoA; Glycerol 3-phosphate; Hydrogen Ion; Isodocosanoyl-CoA; Isooctadecanoyl-CoA; LPA(20:0/0:0); NAD; NADH; PA(20:0/i-18:0); Phosphate; TG(20:0/i-18:0/i-22:0); Water

Steps:
1. NADH + Dihydroxyacetone phosphate + Hydrogen Ion => NAD + Glycerol 3-phosphate; enzyme: Glycerol-3-phosphate dehydrogenase [NAD(+)], cytoplasmic (GPD1)
2. Eicosanoyl-CoA + Glycerol 3-phosphate => Coenzyme A + LPA(20:0/0:0); enzyme: Glycerol-3-phosphate acyltransferase 1, mitochondrial (GPAM)
3. LPA(20:0/0:0) + Isooctadecanoyl-CoA => Coenzyme A + PA(20:0/i-18:0); enzyme: 1-acyl-sn-glycerol-3-phosphate acyltransferase alpha (AGPAT1)
4. PA(20:0/i-18:0) + Water => Phosphate + DG(20:0/i-18:0/0:0); enzyme: Phosphatidate phosphatase LPIN1 (LPIN1)
5. Isodocosanoyl-CoA + DG(20:0/i-18:0/0:0) => Coenzyme A + TG(20:0/i-18:0/i-22:0); enzyme: Diacylglycerol O-acyltransferase 1 (DGAT1)

Linked pathways:
Glycolysis via Dihydroxyacetone phosphate

References:
PMID 18238778, PMID 21873652, PMID 16214399, PMID 8944226, PMID 24549054, PMID 7772607, PMID 14702039, PMID 17974005

Pathway: De Novo Triacylglycerol Biosynthesis TG(20:0/i-18:0/i-22:0) (SMP0034271, PW035173)